Pathway: Metabolic pathways - Jeotgalibaca sp. PTS2502 (part 1 of 5)
KEGG pathway jep01100
Organism: Jeotgalibaca sp. PTS2502 (Prokaryotes > Bacteria > Bacilli > Jeotgalibaca)
Projected from a reference pathway through KEGG orthologs, so not all of it need apply to this organism.
Class: Pathway map

Fatty acid biosynthesis, elongation (module M00083, complete in this genome):
1) Acetyl-[acyl-carrier protein] + Malonyl-[acyl-carrier protein] <=> Acetoacetyl-[acp]. Acetyl-[acyl-carrier protein] + Malonyl-[acyl-carrier protein] <=> Acetoacetyl-[acp] + CO2 + Acyl-carrier protein (R04355, EC 2.3.1.179). Catalysed by 3-oxoacyl-[acyl-carrier-protein] synthase II: BW721_02870.
2) Acetoacetyl-[acp] <=> (3R)-3-Hydroxybutanoyl-[acyl-carrier protein]. (3R)-3-Hydroxybutanoyl-[acyl-carrier protein] + NADP+ <=> Acetoacetyl-[acp] + NADPH + H+ (R04533, EC 1.1.1.100). Catalysed by 3-oxoacyl-[acyl-carrier protein] reductase: BW721_00805, BW721_02865, BW721_03940.
3) (3R)-3-Hydroxybutanoyl-[acyl-carrier protein] <=> But-2-enoyl-[acyl-carrier protein]. (3R)-3-Hydroxybutanoyl-[acyl-carrier protein] <=> But-2-enoyl-[acyl-carrier protein] + H2O (R04428, EC 4.2.1.59). Catalysed by 3-hydroxyacyl-[acyl-carrier-protein] dehydratase: BW721_02880.
4) But-2-enoyl-[acyl-carrier protein] <=> Butyryl-[acp]. Butyryl-[acp] + NAD+ <=> But-2-enoyl-[acyl-carrier protein] + NADH + H+ (R04429, EC 1.3.1.9). Catalysed by enoyl-[acyl-carrier protein] reductase / trans-2-enoyl-CoA reductase (NAD+): BW721_10025; enoyl-[acyl-carrier protein] reductase II: BW721_02855.
5) Butyryl-[acp] + Malonyl-[acyl-carrier protein] <=> 3-Oxohexanoyl-[acp]. Butyryl-[acp] + Malonyl-[acyl-carrier protein] <=> 3-Oxohexanoyl-[acp] + CO2 + Acyl-carrier protein (R04952, EC 2.3.1.179). Catalysed by 3-oxoacyl-[acyl-carrier-protein] synthase II: BW721_02870.
6) 3-Oxohexanoyl-[acp] <=> (3R)-3-Hydroxyhexanoyl-[acyl-carrier protein]. (3R)-3-Hydroxyhexanoyl-[acyl-carrier protein] + NADP+ <=> 3-Oxohexanoyl-[acp] + NADPH + H+ (R04953, EC 1.1.1.100). Catalysed by 3-oxoacyl-[acyl-carrier protein] reductase: BW721_00805, BW721_02865, BW721_03940.
7) (3R)-3-Hydroxyhexanoyl-[acyl-carrier protein] <=> trans-Hex-2-enoyl-[acp]. (3R)-3-Hydroxyhexanoyl-[acyl-carrier protein] <=> trans-Hex-2-enoyl-[acp] + H2O (R04954, EC 4.2.1.59). Catalysed by 3-hydroxyacyl-[acyl-carrier-protein] dehydratase: BW721_02880.
8) trans-Hex-2-enoyl-[acp] <=> Hexanoyl-[acp]. Hexanoyl-[acp] + NAD+ <=> trans-Hex-2-enoyl-[acp] + NADH + H+ (R04955, EC 1.3.1.9). Catalysed by enoyl-[acyl-carrier protein] reductase / trans-2-enoyl-CoA reductase (NAD+): BW721_10025; enoyl-[acyl-carrier protein] reductase II: BW721_02855.
9) Hexanoyl-[acp] + Malonyl-[acyl-carrier protein] <=> 3-Oxooctanoyl-[acp]. Hexanoyl-[acp] + Malonyl-[acyl-carrier protein] <=> 3-Oxooctanoyl-[acp] + CO2 + Acyl-carrier protein (R04957, EC 2.3.1.179). Catalysed by 3-oxoacyl-[acyl-carrier-protein] synthase II: BW721_02870.
10) 3-Oxooctanoyl-[acp] <=> (3R)-3-Hydroxyoctanoyl-[acyl-carrier protein]. (3R)-3-Hydroxyoctanoyl-[acyl-carrier protein] + NADP+ <=> 3-Oxooctanoyl-[acp] + NADPH + H+ (R04536, EC 1.1.1.100). Catalysed by 3-oxoacyl-[acyl-carrier protein] reductase: BW721_00805, BW721_02865, BW721_03940.
11) (3R)-3-Hydroxyoctanoyl-[acyl-carrier protein] <=> trans-Oct-2-enoyl-[acp]. (3R)-3-Hydroxyoctanoyl-[acyl-carrier protein] <=> trans-Oct-2-enoyl-[acp] + H2O (R04537, EC 4.2.1.59). Catalysed by 3-hydroxyacyl-[acyl-carrier-protein] dehydratase: BW721_02880.
12) trans-Oct-2-enoyl-[acp] <=> Octanoyl-[acp]. Octanoyl-[acp] + NAD+ <=> trans-Oct-2-enoyl-[acp] + NADH + H+ (R04958, EC 1.3.1.9). Catalysed by enoyl-[acyl-carrier protein] reductase / trans-2-enoyl-CoA reductase (NAD+): BW721_10025; enoyl-[acyl-carrier protein] reductase II: BW721_02855.
13) Octanoyl-[acp] + Malonyl-[acyl-carrier protein] <=> 3-Oxodecanoyl-[acp]. Octanoyl-[acp] + Malonyl-[acyl-carrier protein] <=> 3-Oxodecanoyl-[acp] + CO2 + Acyl-carrier protein (R04960, EC 2.3.1.179). Catalysed by 3-oxoacyl-[acyl-carrier-protein] synthase II: BW721_02870.
14) 3-Oxodecanoyl-[acp] <=> (3R)-3-Hydroxydecanoyl-[acyl-carrier protein]. (3R)-3-Hydroxydecanoyl-[acyl-carrier protein] + NADP+ <=> 3-Oxodecanoyl-[acp] + NADPH (R04534, EC 1.1.1.100). Catalysed by 3-oxoacyl-[acyl-carrier protein] reductase: BW721_00805, BW721_02865, BW721_03940.
15) (3R)-3-Hydroxydecanoyl-[acyl-carrier protein] <=> trans-Dec-2-enoyl-[acp]. (3R)-3-Hydroxydecanoyl-[acyl-carrier protein] <=> trans-Dec-2-enoyl-[acp] + H2O (R04535, EC 4.2.1.59). Catalysed by 3-hydroxyacyl-[acyl-carrier-protein] dehydratase: BW721_02880.
16) trans-Dec-2-enoyl-[acp] <=> Decanoyl-[acp]. Decanoyl-[acp] + NAD+ <=> trans-Dec-2-enoyl-[acp] + NADH + H+ (R04961, EC 1.3.1.9). Catalysed by enoyl-[acyl-carrier protein] reductase / trans-2-enoyl-CoA reductase (NAD+): BW721_10025; enoyl-[acyl-carrier protein] reductase II: BW721_02855.
17) Decanoyl-[acp] + Malonyl-[acyl-carrier protein] <=> 3-Oxododecanoyl-[acp]. Decanoyl-[acp] + Malonyl-[acyl-carrier protein] <=> 3-Oxododecanoyl-[acp] + CO2 + Acyl-carrier protein (R04963, EC 2.3.1.179). Catalysed by 3-oxoacyl-[acyl-carrier-protein] synthase II: BW721_02870.
18) 3-Oxododecanoyl-[acp] <=> (3R)-3-Hydroxydodecanoyl-[acyl-carrier protein]. (3R)-3-Hydroxydodecanoyl-[acyl-carrier protein] + NADP+ <=> 3-Oxododecanoyl-[acp] + NADPH + H+ (R04964, EC 1.1.1.100). Catalysed by 3-oxoacyl-[acyl-carrier protein] reductase: BW721_00805, BW721_02865, BW721_03940.
19) (3R)-3-Hydroxydodecanoyl-[acyl-carrier protein] <=> trans-Dodec-2-enoyl-[acp]. (3R)-3-Hydroxydodecanoyl-[acyl-carrier protein] <=> trans-Dodec-2-enoyl-[acp] + H2O (R04965, EC 4.2.1.59). Catalysed by 3-hydroxyacyl-[acyl-carrier-protein] dehydratase: BW721_02880.
20) trans-Dodec-2-enoyl-[acp] <=> Dodecanoyl-[acyl-carrier protein]. Dodecanoyl-[acyl-carrier protein] + NAD+ <=> trans-Dodec-2-enoyl-[acp] + NADH + H+ (R04724, EC 1.3.1.9). Catalysed by enoyl-[acyl-carrier protein] reductase / trans-2-enoyl-CoA reductase (NAD+): BW721_10025; enoyl-[acyl-carrier protein] reductase II: BW721_02855.
21) Dodecanoyl-[acyl-carrier protein] + Malonyl-[acyl-carrier protein] <=> 3-Oxotetradecanoyl-[acp]. Dodecanoyl-[acyl-carrier protein] + Malonyl-[acyl-carrier protein] <=> 3-Oxotetradecanoyl-[acp] + CO2 + Acyl-carrier protein (R04726, EC 2.3.1.179). Catalysed by 3-oxoacyl-[acyl-carrier-protein] synthase II: BW721_02870.
22) 3-Oxotetradecanoyl-[acp] <=> (3R)-3-Hydroxytetradecanoyl-[acyl-carrier protein]. (3R)-3-Hydroxytetradecanoyl-[acyl-carrier protein] + NADP+ <=> 3-Oxotetradecanoyl-[acp] + NADPH + H+ (R04566, EC 1.1.1.100). Catalysed by 3-oxoacyl-[acyl-carrier protein] reductase: BW721_00805, BW721_02865, BW721_03940.
23) (3R)-3-Hydroxytetradecanoyl-[acyl-carrier protein] <=> trans-Tetradec-2-enoyl-[acp]. (3R)-3-Hydroxytetradecanoyl-[acyl-carrier protein] <=> trans-Tetradec-2-enoyl-[acp] + H2O (R04568, EC 4.2.1.59). Catalysed by 3-hydroxyacyl-[acyl-carrier-protein] dehydratase: BW721_02880.
24) trans-Tetradec-2-enoyl-[acp] <=> Tetradecanoyl-[acp]. Tetradecanoyl-[acp] + NAD+ <=> trans-Tetradec-2-enoyl-[acp] + NADH + H+ (R04966, EC 1.3.1.9). Catalysed by enoyl-[acyl-carrier protein] reductase / trans-2-enoyl-CoA reductase (NAD+): BW721_10025; enoyl-[acyl-carrier protein] reductase II: BW721_02855.
25) Tetradecanoyl-[acp] + Malonyl-[acyl-carrier protein] <=> 3-Oxohexadecanoyl-[acp]. Tetradecanoyl-[acp] + Malonyl-[acyl-carrier protein] <=> 3-Oxohexadecanoyl-[acp] + CO2 + Acyl-carrier protein (R04968, EC 2.3.1.179). Catalysed by 3-oxoacyl-[acyl-carrier-protein] synthase II: BW721_02870.
26) 3-Oxohexadecanoyl-[acp] <=> (3R)-3-Hydroxypalmitoyl-[acyl-carrier protein]. (3R)-3-Hydroxypalmitoyl-[acyl-carrier protein] + NADP+ <=> 3-Oxohexadecanoyl-[acp] + NADPH + H+ (R04543, EC 1.1.1.100). Catalysed by 3-oxoacyl-[acyl-carrier protein] reductase: BW721_00805, BW721_02865, BW721_03940.
27) (3R)-3-Hydroxypalmitoyl-[acyl-carrier protein] <=> trans-Hexadec-2-enoyl-[acp]. (3R)-3-Hydroxypalmitoyl-[acyl-carrier protein] <=> trans-Hexadec-2-enoyl-[acp] + H2O (R04544, EC 4.2.1.59). Catalysed by 3-hydroxyacyl-[acyl-carrier-protein] dehydratase: BW721_02880.
28) trans-Hexadec-2-enoyl-[acp] <=> Hexadecanoyl-[acp]. Hexadecanoyl-[acp] + NAD+ <=> trans-Hexadec-2-enoyl-[acp] + NADH + H+ (R04969, EC 1.3.1.9). Catalysed by enoyl-[acyl-carrier protein] reductase / trans-2-enoyl-CoA reductase (NAD+): BW721_10025; enoyl-[acyl-carrier protein] reductase II: BW721_02855.

Valine/isoleucine biosynthesis, pyruvate => valine / 2-oxobutanoate => isoleucine (module M00019, complete in this genome):
1) Pyruvate <=> (S)-2-Acetolactate. (S)-2-Acetolactate + CO2 <=> 2 Pyruvate (R00226, EC 2.2.1.6). Catalysed by acetolactate synthase I/II/III large subunit: BW721_03355; acetolactate synthase I/III small subunit: BW721_03350.
2) (S)-2-Acetolactate <=> 3-Hydroxy-3-methyl-2-oxobutanoic acid (R05071, EC 1.1.1.86). Catalysed by ketol-acid reductoisomerase: BW721_03345.
3) 3-Hydroxy-3-methyl-2-oxobutanoic acid => (R)-2,3-Dihydroxy-3-methylbutanoate. (R)-2,3-Dihydroxy-3-methylbutanoate + NADP+ <=> 3-Hydroxy-3-methyl-2-oxobutanoic acid + NADPH + H+ (R04440, EC 1.1.1.86). Catalysed by ketol-acid reductoisomerase: BW721_03345.
Alternative to steps 2-3: (S)-2-Acetolactate => (R)-2,3-Dihydroxy-3-methylbutanoate. (R)-2,3-Dihydroxy-3-methylbutanoate + NADP+ <=> (S)-2-Acetolactate + NADPH + H+ (R04439, EC 1.1.1.86). Catalysed by ketol-acid reductoisomerase: BW721_03345.
4) (R)-2,3-Dihydroxy-3-methylbutanoate <=> 3-Methyl-2-oxobutanoic acid. (R)-2,3-Dihydroxy-3-methylbutanoate <=> 3-Methyl-2-oxobutanoic acid + H2O (R04441, EC 4.2.1.9). Catalysed by dihydroxy-acid dehydratase: BW721_03360.
5) 3-Methyl-2-oxobutanoic acid <=> L-Valine. L-Valine + 2-Oxoglutarate <=> 3-Methyl-2-oxobutanoic acid + L-Glutamate (R01214, EC 2.6.1.42). Catalysed by branched-chain amino acid aminotransferase: BW721_02090.
6) New starting compound: 2-Oxobutanoate <=> (S)-2-Aceto-2-hydroxybutanoate. Pyruvate + 2-Oxobutanoate <=> (S)-2-Aceto-2-hydroxybutanoate + CO2 (R08648, EC 2.2.1.6). Catalysed by acetolactate synthase I/II/III large subunit: BW721_03355; acetolactate synthase I/III small subunit: BW721_03350.
7) (S)-2-Aceto-2-hydroxybutanoate <=> (R)-3-Hydroxy-3-methyl-2-oxopentanoate (R05069, EC 1.1.1.86). Catalysed by ketol-acid reductoisomerase: BW721_03345.
8) (R)-3-Hydroxy-3-methyl-2-oxopentanoate => (R)-2,3-Dihydroxy-3-methylpentanoate. (R)-2,3-Dihydroxy-3-methylpentanoate + NADP+ <=> (R)-3-Hydroxy-3-methyl-2-oxopentanoate + NADPH + H+ (R05068, EC 1.1.1.86). Catalysed by ketol-acid reductoisomerase: BW721_03345.
9) (R)-2,3-Dihydroxy-3-methylpentanoate <=> (S)-3-Methyl-2-oxopentanoic acid. (R)-2,3-Dihydroxy-3-methylpentanoate <=> (S)-3-Methyl-2-oxopentanoic acid + H2O (R05070, EC 4.2.1.9). Catalysed by dihydroxy-acid dehydratase: BW721_03360.
10) (S)-3-Methyl-2-oxopentanoic acid <=> L-Isoleucine. L-Isoleucine + 2-Oxoglutarate <=> (S)-3-Methyl-2-oxopentanoic acid + L-Glutamate (R02199, EC 2.6.1.42). Catalysed by branched-chain amino acid aminotransferase: BW721_02090.

De novo purine biosynthesis, PRPP + glutamine => IMP (module M00048, complete in this genome):
1) 5-Phospho-alpha-D-ribose 1-diphosphate + L-Glutamine <=> 5-Phosphoribosylamine. 5-Phosphoribosylamine + Diphosphate + L-Glutamate <=> L-Glutamine + 5-Phospho-alpha-D-ribose 1-diphosphate + H2O (R01072, EC 2.4.2.14). Catalysed by amidophosphoribosyltransferase: BW721_03570.
2) 5-Phosphoribosylamine <=> 5'-Phosphoribosylglycinamide. ATP + 5-Phosphoribosylamine + Glycine <=> ADP + Orthophosphate + 5'-Phosphoribosylglycinamide (R04144, EC 6.3.4.13). Catalysed by phosphoribosylamine---glycine ligase: BW721_03550.
3) 5'-Phosphoribosylglycinamide <=> 5'-Phosphoribosyl-N-formylglycinamide. 10-Formyltetrahydrofolate + 5'-Phosphoribosylglycinamide <=> Tetrahydrofolate + 5'-Phosphoribosyl-N-formylglycinamide (R04325, EC 2.1.2.2). Catalysed by phosphoribosylglycinamide formyltransferase 1: BW721_03560.
4) 5'-Phosphoribosyl-N-formylglycinamide <=> 2-(Formamido)-N1-(5'-phosphoribosyl)acetamidine. ATP + 5'-Phosphoribosyl-N-formylglycinamide + L-Glutamine + H2O <=> ADP + Orthophosphate + 2-(Formamido)-N1-(5'-phosphoribosyl)acetamidine + L-Glutamate (R04463, EC 6.3.5.3). Catalysed by phosphoribosylformylglycinamidine synthase subunit PurS: BW721_03585; phosphoribosylformylglycinamidine synthase subunit PurQ / glutaminase: BW721_03580; phosphoribosylformylglycinamidine synthase subunit PurL: BW721_03575.
5) 2-(Formamido)-N1-(5'-phosphoribosyl)acetamidine <=> Aminoimidazole ribotide. ATP + 2-(Formamido)-N1-(5'-phosphoribosyl)acetamidine <=> ADP + Orthophosphate + Aminoimidazole ribotide (R04208, EC 6.3.3.1). Catalysed by phosphoribosylformylglycinamidine cyclo-ligase: BW721_03565.
6) Aminoimidazole ribotide <=> 5-Carboxyamino-1-(5-phospho-D-ribosyl)imidazole. ATP + Aminoimidazole ribotide + HCO3- <=> ADP + Orthophosphate + 5-Carboxyamino-1-(5-phospho-D-ribosyl)imidazole (R07404, EC 6.3.4.18). Catalysed by 5-(carboxyamino)imidazole ribonucleotide synthase: BW721_03590, BW721_06650.
7) 5-Carboxyamino-1-(5-phospho-D-ribosyl)imidazole <=> 1-(5-Phospho-D-ribosyl)-5-amino-4-imidazolecarboxylate (R07405, EC 5.4.99.18). Catalysed by 5-(carboxyamino)imidazole ribonucleotide mutase: BW721_03595.
8) 1-(5-Phospho-D-ribosyl)-5-amino-4-imidazolecarboxylate <=> 1-(5'-Phosphoribosyl)-5-amino-4-(N-succinocarboxamide)-imidazole. ATP + 1-(5-Phospho-D-ribosyl)-5-amino-4-imidazolecarboxylate + L-Aspartate <=> ADP + Orthophosphate + 1-(5'-Phosphoribosyl)-5-amino-4-(N-succinocarboxamide)-imidazole (R04591, EC 6.3.2.6). Catalysed by phosphoribosylaminoimidazole-succinocarboxamide synthase: BW721_06325.
9) 1-(5'-Phosphoribosyl)-5-amino-4-(N-succinocarboxamide)-imidazole <=> 1-(5'-Phosphoribosyl)-5-amino-4-imidazolecarboxamide. 1-(5'-Phosphoribosyl)-5-amino-4-(N-succinocarboxamide)-imidazole <=> Fumarate + 1-(5'-Phosphoribosyl)-5-amino-4-imidazolecarboxamide (R04559, EC 4.3.2.2). Catalysed by adenylosuccinate lyase: BW721_09510.
10) 1-(5'-Phosphoribosyl)-5-amino-4-imidazolecarboxamide <=> 1-(5'-Phosphoribosyl)-5-formamido-4-imidazolecarboxamide. 10-Formyltetrahydrofolate + 1-(5'-Phosphoribosyl)-5-amino-4-imidazolecarboxamide <=> Tetrahydrofolate + 1-(5'-Phosphoribosyl)-5-formamido-4-imidazolecarboxamide (R04560, EC 2.1.2.3). Catalysed by phosphoribosylaminoimidazolecarboxamide formyltransferase / IMP cyclohydrolase: BW721_03555.
11) 1-(5'-Phosphoribosyl)-5-formamido-4-imidazolecarboxamide <=> IMP. IMP + H2O <=> 1-(5'-Phosphoribosyl)-5-formamido-4-imidazolecarboxamide (R01127, EC 3.5.4.10). Catalysed by phosphoribosylaminoimidazolecarboxamide formyltransferase / IMP cyclohydrolase: BW721_03555.

Methionine biosynthesis, aspartate => homoserine => methionine (module M00017, complete in this genome):
1) L-Aspartate <=> 4-Phospho-L-aspartate. ATP + L-Aspartate <=> ADP + 4-Phospho-L-aspartate (R00480, EC 2.7.2.4). Catalysed by aspartate kinase: BW721_01770.
2) 4-Phospho-L-aspartate <=> L-Aspartate 4-semialdehyde. L-Aspartate 4-semialdehyde + Orthophosphate + NADP+ <=> 4-Phospho-L-aspartate + NADPH + H+ (R02291, EC 1.2.1.11). Catalysed by aspartate-semialdehyde dehydrogenase: BW721_04420.
3) L-Aspartate 4-semialdehyde <=> L-Homoserine. L-Homoserine + NAD+ <=> L-Aspartate 4-semialdehyde + NADH + H+ (R01773, EC 1.1.1.3). Catalysed by homoserine dehydrogenase: BW721_05115. Alternatively: L-Homoserine + NADP+ <=> L-Aspartate 4-semialdehyde + NADPH + H+ (R01775, EC 1.1.1.3). Catalysed by homoserine dehydrogenase: BW721_05115.
4) L-Homoserine <=> O-Succinyl-L-homoserine. Succinyl-CoA + L-Homoserine <=> CoA + O-Succinyl-L-homoserine (R01777, EC 2.3.1.46). Catalysed by homoserine O-succinyltransferase/O-acetyltransferase: BW721_00580.
5) O-Succinyl-L-homoserine <=> L-Cystathionine. O-Succinyl-L-homoserine + L-Cysteine <=> L-Cystathionine + Succinate (R03260, EC 2.5.1.48). Catalysed by cystathionine gamma-synthase: BW721_08765.
6) From the product of step 3: L-Homoserine <=> O-Phospho-L-homoserine. ATP + L-Homoserine <=> ADP + O-Phospho-L-homoserine (R01771, EC 2.7.1.39). Catalysed by homoserine kinase: BW721_05110.
7) O-Phospho-L-homoserine <=> L-Cystathionine. Reaction R13363. No gene is listed for this step.
8) L-Cystathionine <=> L-Homocysteine. L-Cystathionine + H2O <=> L-Homocysteine + Ammonia + Pyruvate (R01286, EC 4.4.1.13). Catalysed by cysteine-S-conjugate beta-lyase: BW721_08760, BW721_10400.
9) L-Homocysteine <=> L-Methionine. 5-Methyltetrahydropteroyltri-L-glutamate + L-Homocysteine <=> Tetrahydropteroyltri-L-glutamate + L-Methionine (R04405, EC 2.1.1.14). Catalysed by 5-methyltetrahydropteroyltriglutamate--homocysteine methyltransferase: BW721_06030.

Lysine biosynthesis, DAP dehydrogenase pathway, aspartate => lysine (module M00526, complete in this genome):
1) L-Aspartate <=> 4-Phospho-L-aspartate. Reaction R00480 (BW721_01770), as in step 1 of module M00017.
2) 4-Phospho-L-aspartate <=> L-Aspartate 4-semialdehyde. Reaction R02291 (BW721_04420), as in step 2 of module M00017.
3) L-Aspartate 4-semialdehyde <=> (2S,4S)-4-Hydroxy-2,3,4,5-tetrahydrodipicolinate. L-Aspartate 4-semialdehyde + Pyruvate <=> (2S,4S)-4-Hydroxy-2,3,4,5-tetrahydrodipicolinate + H2O (R10147, EC 4.3.3.7). Catalysed by 4-hydroxy-tetrahydrodipicolinate synthase: BW721_10620.
4) (2S,4S)-4-Hydroxy-2,3,4,5-tetrahydrodipicolinate <=> 2,3,4,5-Tetrahydrodipicolinate. 2,3,4,5-Tetrahydrodipicolinate + NAD+ + H2O <=> (2S,4S)-4-Hydroxy-2,3,4,5-tetrahydrodipicolinate + NADH + H+ (R04198, EC 1.17.1.8). Catalysed by 4-hydroxy-tetrahydrodipicolinate reductase: BW721_10625. Alternatively: 2,3,4,5-Tetrahydrodipicolinate + NADP+ + H2O <=> (2S,4S)-4-Hydroxy-2,3,4,5-tetrahydrodipicolinate + NADPH + H+ (R04199, EC 1.17.1.8). Catalysed by 4-hydroxy-tetrahydrodipicolinate reductase: BW721_10625.
5) 2,3,4,5-Tetrahydrodipicolinate <=> L-2-Amino-6-oxoheptanedioate. L-2-Amino-6-oxoheptanedioate <=> 2,3,4,5-Tetrahydrodipicolinate + H2O (R04336). Non-enzymatic.
6) L-2-Amino-6-oxoheptanedioate <=> meso-2,6-Diaminoheptanedioate. meso-2,6-Diaminoheptanedioate + NADP+ + H2O <=> L-2-Amino-6-oxoheptanedioate + Ammonia + NADPH + H+ (R02755, EC 1.4.1.16). Catalysed by diaminopimelate dehydrogenase: BW721_07625.
7) meso-2,6-Diaminoheptanedioate <=> L-Lysine. meso-2,6-Diaminoheptanedioate <=> L-Lysine + CO2 (R00451, EC 4.1.1.20). Catalysed by diaminopimelate decarboxylase: BW721_10615.

Citrate cycle, first carbon oxidation, oxaloacetate => 2-oxoglutarate (module M00010, complete in this genome):
1) Oxaloacetate + Acetyl-CoA <=> Citrate. Citrate + CoA <=> Acetyl-CoA + H2O + Oxaloacetate (R00351, EC 2.3.3.1). Catalysed by citrate synthase: BW721_01980.
2) Citrate <=> Isocitrate. Citrate <=> cis-Aconitate + H2O (R01325, EC 4.2.1.3). Catalysed by aconitate hydratase: BW721_01975. Then: Isocitrate <=> cis-Aconitate + H2O (R01900, EC 4.2.1.3). Catalysed by aconitate hydratase: BW721_01975. Alternatively: Citrate <=> Isocitrate (R01324, EC 4.2.1.3). Catalysed by aconitate hydratase: BW721_01975.
3) Isocitrate <=> 2-Oxoglutarate. Isocitrate + NADP+ <=> Oxalosuccinate + NADPH + H+ (R01899, EC 1.1.1.42). Catalysed by isocitrate dehydrogenase: BW721_01985. Then: Oxalosuccinate <=> 2-Oxoglutarate + CO2 (R00268, EC 1.1.1.42). Catalysed by isocitrate dehydrogenase: BW721_01985. Alternatively: Isocitrate + NADP+ <=> 2-Oxoglutarate + CO2 + NADPH + H+ (R00267, EC 1.1.1.42). Catalysed by isocitrate dehydrogenase: BW721_01985.

UDP-MurNAc biosynthesis, Fru-6P => UDP-MurNAc (module M00995, complete in this genome):
1) D-Fructose 6-phosphate <=> D-Glucosamine 6-phosphate. L-Glutamine + D-Fructose 6-phosphate <=> L-Glutamate + D-Glucosamine 6-phosphate (R00768, EC 2.6.1.16). Catalysed by glutamine---fructose-6-phosphate transaminase (isomerizing): BW721_07680.
2) D-Glucosamine 6-phosphate <=> alpha-D-Glucosamine 1-phosphate. alpha-D-Glucosamine 1-phosphate <=> D-Glucosamine 6-phosphate (R02060, EC 5.4.2.10). Catalysed by phosphoglucosamine mutase: BW721_07695.
3) alpha-D-Glucosamine 1-phosphate <=> N-Acetyl-alpha-D-glucosamine 1-phosphate. Acetyl-CoA + alpha-D-Glucosamine 1-phosphate <=> CoA + N-Acetyl-alpha-D-glucosamine 1-phosphate (R05332, EC 2.3.1.157). Catalysed by bifunctional UDP-N-acetylglucosamine pyrophosphorylase / glucosamine-1-phosphate N-acetyltransferase: BW721_10815.
4) N-Acetyl-alpha-D-glucosamine 1-phosphate <=> UDP-N-acetyl-alpha-D-glucosamine. UTP + N-Acetyl-alpha-D-glucosamine 1-phosphate <=> Diphosphate + UDP-N-acetyl-alpha-D-glucosamine (R00416, EC 2.7.7.23). Catalysed by bifunctional UDP-N-acetylglucosamine pyrophosphorylase / glucosamine-1-phosphate N-acetyltransferase: BW721_10815.
5) UDP-N-acetyl-alpha-D-glucosamine <=> UDP-N-acetyl-3-(1-carboxyvinyl)-D-glucosamine. Phosphoenolpyruvate + UDP-N-acetyl-alpha-D-glucosamine <=> UDP-N-acetyl-3-(1-carboxyvinyl)-D-glucosamine + Orthophosphate (R00660, EC 2.5.1.7). Catalysed by UDP-N-acetylglucosamine 1-carboxyvinyltransferase: BW721_01955, BW721_09595.
6) UDP-N-acetyl-3-(1-carboxyvinyl)-D-glucosamine <=> UDP-N-acetylmuramate. UDP-N-acetylmuramate + NAD+ <=> UDP-N-acetyl-3-(1-carboxyvinyl)-D-glucosamine + NADH + H+ (R03191, EC 1.3.1.98). Catalysed by UDP-N-acetylmuramate dehydrogenase: BW721_00930. Alternatively: UDP-N-acetylmuramate + NADP+ <=> UDP-N-acetyl-3-(1-carboxyvinyl)-D-glucosamine + NADPH + H+ (R03192, EC 1.3.1.98). Catalysed by UDP-N-acetylmuramate dehydrogenase: BW721_00930.

Glycolysis, core module involving three-carbon compounds (module M00002, complete in this genome):
1) Glycerone phosphate <=> D-Glyceraldehyde 3-phosphate. D-Glyceraldehyde 3-phosphate <=> Glycerone phosphate (R01015, EC 5.3.1.1). Catalysed by triosephosphate isomerase (TIM): BW721_02010.
2) D-Glyceraldehyde 3-phosphate <=> 3-Phospho-D-glyceroyl phosphate. D-Glyceraldehyde 3-phosphate + Orthophosphate + NAD+ <=> 3-Phospho-D-glyceroyl phosphate + NADH + H+ (R01061, EC 1.2.1.12). Catalysed by glyceraldehyde 3-phosphate dehydrogenase (phosphorylating): BW721_02000.
3) 3-Phospho-D-glyceroyl phosphate <=> 3-Phospho-D-glycerate. ATP + 3-Phospho-D-glycerate <=> ADP + 3-Phospho-D-glyceroyl phosphate (R01512, EC 2.7.2.3). Catalysed by phosphoglycerate kinase: BW721_02005.
4) 3-Phospho-D-glycerate <=> 2-Phospho-D-glycerate. 2-Phospho-D-glycerate <=> 3-Phospho-D-glycerate (R01518, EC 5.4.2.12). Catalysed by 2,3-bisphosphoglycerate-independent phosphoglycerate mutase: BW721_02015.
5) 2-Phospho-D-glycerate <=> Phosphoenolpyruvate. 2-Phospho-D-glycerate <=> Phosphoenolpyruvate + H2O (R00658, EC 4.2.1.11). Catalysed by enolase 1/2/3: BW721_02020.
6) Phosphoenolpyruvate <=> Pyruvate. ATP + Pyruvate <=> ADP + Phosphoenolpyruvate (R00200, EC 2.7.1.40). Catalysed by pyruvate kinase: BW721_03855.

Pentose phosphate pathway, oxidative phase, glucose-6P => ribulose-5P (module M00006, complete in this genome):
1) beta-D-Glucose 6-phosphate <=> D-Glucono-1,5-lactone 6-phosphate. beta-D-Glucose 6-phosphate + NADP+ <=> D-Glucono-1,5-lactone 6-phosphate + NADPH + H+ (R02736, EC 1.1.1.363, 1.1.1.49). Catalysed by glucose-6-phosphate 1-dehydrogenase: BW721_04075. Alternatively: beta-D-Glucose 6-phosphate + NAD+ <=> D-Glucono-1,5-lactone 6-phosphate + NADH + H+ (R10907, EC 1.1.1.363, 1.1.1.388). Catalysed by glucose-6-phosphate 1-dehydrogenase: BW721_04075; NAD+ dependent glucose-6-phosphate dehydrogenase: BW721_01640.
2) D-Glucono-1,5-lactone 6-phosphate <=> 6-Phospho-D-gluconate. D-Glucono-1,5-lactone 6-phosphate + H2O <=> 6-Phospho-D-gluconate (R02035, EC 3.1.1.31). Catalysed by 6-phosphogluconolactonase: BW721_01835.
3) 6-Phospho-D-gluconate <=> D-Ribulose 5-phosphate. 6-Phospho-D-gluconate + NADP+ <=> D-Ribulose 5-phosphate + CO2 + NADPH + H+ (R01528, EC 1.1.1.44). Catalysed by 6-phosphogluconate dehydrogenase: BW721_04005. Alternatively: 6-Phospho-D-gluconate + NAD+ <=> D-Ribulose 5-phosphate + CO2 + NADH + H+ (R10221, EC 1.1.1.343). Catalysed by 6-phosphogluconate dehydrogenase: BW721_04005.

Coenzyme A biosynthesis, pantothenate => CoA (module M00120, complete in this genome):
1) Pantothenate <=> D-4'-Phosphopantothenate. ATP + Pantothenate <=> ADP + D-4'-Phosphopantothenate (R03018, EC 2.7.1.33). Catalysed by type I pantothenate kinase: BW721_01030.
2) D-4'-Phosphopantothenate <=> (R)-4'-Phosphopantothenoyl-L-cysteine. CTP + D-4'-Phosphopantothenate + L-Cysteine <=> CMP + Diphosphate + (R)-4'-Phosphopantothenoyl-L-cysteine (R04231, EC 6.3.2.5). Catalysed by phosphopantothenoylcysteine decarboxylase / phosphopantothenate---cysteine ligase: BW721_03240.
3) (R)-4'-Phosphopantothenoyl-L-cysteine <=> Pantetheine 4'-phosphate. (R)-4'-Phosphopantothenoyl-L-cysteine <=> Pantetheine 4'-phosphate + CO2 (R03269, EC 4.1.1.36). Catalysed by phosphopantothenoylcysteine decarboxylase / phosphopantothenate---cysteine ligase: BW721_03240.
4) Pantetheine 4'-phosphate <=> Dephospho-CoA. ATP + Pantetheine 4'-phosphate <=> Diphosphate + Dephospho-CoA (R03035, EC 2.7.7.3). Catalysed by pantetheine-phosphate adenylyltransferase: BW721_04465.
5) Dephospho-CoA <=> CoA. ATP + Dephospho-CoA <=> ADP + CoA (R00130, EC 2.7.1.24). Catalysed by dephospho-CoA kinase: BW721_05345.

C1-unit interconversion, prokaryotes (module M00140, complete in this genome):
1) Tetrahydrofolate <=> 5,10-Methylenetetrahydrofolate. 5,10-Methylenetetrahydrofolate + Glycine + H2O <=> Tetrahydrofolate + L-Serine (R00945, EC 2.1.2.1). Catalysed by glycine hydroxymethyltransferase: glyA (BW721_01900).
2) 5,10-Methylenetetrahydrofolate <=> 5,10-Methenyltetrahydrofolate. 5,10-Methylenetetrahydrofolate + NADP+ <=> 5,10-Methenyltetrahydrofolate + NADPH (R01220, EC 1.5.1.5). Catalysed by methylenetetrahydrofolate dehydrogenase (NADP+) / methenyltetrahydrofolate cyclohydrolase: BW721_02765.
3) 5,10-Methenyltetrahydrofolate <=> 10-Formyltetrahydrofolate. 5,10-Methenyltetrahydrofolate + H2O <=> 10-Formyltetrahydrofolate + H+ (R01655, EC 3.5.4.9). Catalysed by methylenetetrahydrofolate dehydrogenase (NADP+) / methenyltetrahydrofolate cyclohydrolase: BW721_02765.
4) 10-Formyltetrahydrofolate <=> Tetrahydrofolate. Tetrahydrofolate + Formate + ATP <=> ADP + Orthophosphate + 10-Formyltetrahydrofolate (R00943, EC 6.3.4.3). Catalysed by formate--tetrahydrofolate ligase: BW721_03545.

Glycine cleavage system (module M00621, complete in this genome):
1) Glycine + Lipoylprotein <=> [Protein]-S8-aminomethyldihydrolipoyllysine + CO2 (R03425, EC 1.4.4.2). Catalysed by glycine cleavage system P protein (glycine dehydrogenase) subunit 1: BW721_01490; glycine cleavage system P protein (glycine dehydrogenase) subunit 2: BW721_01495.
2) [Protein]-S8-aminomethyldihydrolipoyllysine + Tetrahydrofolate <=> Dihydrolipoylprotein + 5,10-Methylenetetrahydrofolate + Ammonia (R04125, EC 2.1.2.10). Catalysed by glycine cleavage system T protein (aminomethyltransferase): BW721_01480.
3) Dihydrolipoylprotein <=> Lipoylprotein. Dihydrolipoylprotein + NAD+ <=> Lipoylprotein + NADH + H+ (R03815, EC 1.8.1.4). Catalysed by dihydrolipoyl dehydrogenase: BW721_04515.
4) From the substrate of step 2: Glycine + Tetrahydrofolate <=> Ammonia + 5,10-Methylenetetrahydrofolate. Glycine + Tetrahydrofolate + NAD+ <=> 5,10-Methylenetetrahydrofolate + Ammonia + CO2 + NADH + H+ (R01221, EC 1.4.1.27). Catalysed by glycine cleavage system P protein (glycine dehydrogenase) subunit 1: BW721_01490; glycine cleavage system P protein (glycine dehydrogenase) subunit 2: BW721_01495; dihydrolipoyl dehydrogenase: BW721_04515; glycine cleavage system T protein (aminomethyltransferase): BW721_01480; glycine cleavage system H protein: BW721_01485, BW721_02110.

Galactose degradation, Leloir pathway, galactose => alpha-D-glucose-1P (module M00632, complete in this genome):
1) D-Galactose <=> alpha-D-Galactose (R10619, EC 5.1.3.3). Catalysed by aldose 1-epimerase: BW721_07215.
2) alpha-D-Galactose <=> alpha-D-Galactose 1-phosphate. ATP + alpha-D-Galactose <=> ADP + alpha-D-Galactose 1-phosphate (R01092, EC 2.7.1.6). Catalysed by galactokinase: BW721_06145.
3) alpha-D-Galactose 1-phosphate + UDP-glucose <=> UDP-alpha-D-galactose + D-Glucose 1-phosphate. UDP-glucose + alpha-D-Galactose 1-phosphate <=> D-Glucose 1-phosphate + UDP-alpha-D-galactose (R00955, EC 2.7.7.12). Catalysed by UDPglucose--hexose-1-phosphate uridylyltransferase: BW721_06150, BW721_07045.
4) UDP-alpha-D-galactose <=> UDP-glucose. UDP-glucose <=> UDP-alpha-D-galactose (R00291, EC 5.1.3.2). Catalysed by UDP-glucose 4-epimerase: BW721_05800.

Leucine biosynthesis, 2-oxoisovalerate => 2-oxoisocaproate (module M00432, complete in this genome):
1) 3-Methyl-2-oxobutanoic acid + Acetyl-CoA <=> alpha-Isopropylmalate. alpha-Isopropylmalate + CoA <=> Acetyl-CoA + 3-Methyl-2-oxobutanoic acid + H2O (R01213, EC 2.3.3.13). Catalysed by 2-isopropylmalate synthase: BW721_10140.
